athaliana (AuReMe/aureme_docker): Limonene and pinene degradation
Organism: an organism or community that the file does not name
11 reactions and 139 genes.

1. aldehyde dehydrogenase, mitochondrial (ALDH3) (R06366_c), EC 1.2.1.3
   Perillyl aldehyde + H2O_c + NAD+ → Perillic acid + NADH + H+_c  (cytosol)
   Genes: Q8S528_AT1G23800 or C1PID2_AT1G23800 or C1PID4_AT1G23800 or Q9SYG7_AT1G54100 or Q9SU63_AT3G48000 or Q8W033_AT4G34240 or F4JKM4_AT4G34240

2. cytochrome P450, putative (R06404_c), EC 1.14.-.-
   alpha-Pinene + Oxygen_c + H+_c → Pinocarveol + H2O_c  (cytosol)
   Genes: F4HS79_AT1G01190 or Q9MAL6_AT1G01190 or Q9LMM1_AT1G01600 or Q9SAB7_AT1G11600 or Q9SAB6_AT1G11610 or F4I8Y7_AT1G11610 or Q9SAE3_AT1G13090 or Q8LB43_AT1G13090 or Q9SAE4_AT1G13100 or Q8GZ11_AT1G13100 or Q9LMX7_AT1G13710 or O49340_AT2G30750 or Q8GWF7_AT2G30750 or O49342_AT2G30770 or Q38933_AT3G10230 or Q94F12_AT3G13730 or Q94IA6_AT3G13730 or Q9LTM7_AT3G26150 or Q9LTM6_AT3G26160 or Q9LTM4_AT3G26170 or Q541W8_AT3G26170 or Q9LTM2_AT3G26190 or Q9LTM1_AT3G26200 or Q9LTM0_AT3G26210 or O65785_AT3G26220 or Q9LTL8_AT3G26230 or Q84NF4_AT3G26230 or Q9LTL2_AT3G26270 or O65786_AT3G26280 or Q9LTL0_AT3G26290 or Q9LIP6_AT3G26300 or Q9LIP5_AT3G26310 or Q0WVN2_AT3G26310 or Q9LIP4_AT3G26320 or Q9LW27_AT3G26830 or B0ZY59_AT3G26830 or Q940V4_AT3G30180 or Q9LXM3_AT3G44250 or Q94BN0_AT3G48360 or F4J865_AT3G52970 or F4J864_AT3G52970 or Q8GXT5_AT3G52970 or O65784_AT3G53280 or Q945N0_AT3G53280 or Q56YR6_AT3G53280 or Q8L6Z6_AT3G53280 or Q9SCN3_AT3G53290 or Q9SCN2_AT3G53300 or Q9LXX7_AT3G56630 or Q9ZPH4_AT4G04930 or Q9T0K0_AT4G13290 or Q56Y21_AT4G13290 or Q9T0K2_AT4G13310 or F4JT00_AT4G13310 or Q0WPP6_AT4G13310 or O23391_AT4G15350 or O23389_AT4G15360 or Q9SZ46_AT4G31940 or Q42600_AT4G36220 or Q9C543_AT4G36220 or Q9M066_AT4G36380 or Q9SW67_AT4G37310 or Q940P7_AT4G37310 or Q0WU93_AT4G37310 or O23156_AT4G37320 or O23155_AT4G37330 or Q0WTJ5_AT4G37330 or O23154_AT4G37340 or Q682J4_AT4G37340 or Q9SZT6_AT4G37360 or Q9SW68_AT4G37360 or Q9SZT7_AT4G37370 or Q8LCN8_AT4G37370 or Q0WTF4_AT4G37400 or Q6NQ75_AT4G37400 or Q9SZU0_AT4G37400 or Q9SZU1_AT4G37410 or C0Z2S6_AT4G37410 or Q8VYA6_AT4G37410 or O65790_AT4G37430 or Q8S9L8_AT4G37430 or Q8H137_AT4G37430 or F4JW83_AT5G04330 or Q9LZ62_AT5G04630 or Q9LZ31_AT5G04660 or A8MRD1_AT5G05690 or Q42569_AT5G05690 or F4K0T0_AT5G05690 or Q9FIB0_AT5G09970 or Q9FMY1_AT5G23190 or P58046_AT5G24950 or P58045_AT5G24960 or P58049_AT5G25120 or Q9ZU07_AT5G25130 or Q681L2_AT5G25130 or P58050_AT5G25140 or P58051_AT5G25180 or Q9FG65_AT5G36220 or Q9FMA5_AT5G38970 or Q9FH66_AT5G42590 or Q56Y26_AT5G42590 or Q9FHC8_AT5G52320 or Q8GXI6_AT5G52320 or Q38932_AT5G57030 or Q9LVD6_AT5G57220 or C3W7I0_AT5G57220 or Q9LVD2_AT5G57260 or Q84WB3_AT5G57260 or P48422_AT5G58860

3. enoyl-CoA hydratase/isomerase family protein (R06411_c), EC 4.2.1.17
   cis-2-Methyl-5-isopropylhexa-2,5-dienoyl-CoA + H2O_c → 3-Hydroxy-2,6-dimethyl-5-methylene-heptanoyl-CoA  (cytosol)
   Genes: Q9ZPI5_AT3G06860 or Q8W4D2_AT3G06860 or Q6NL24_AT4G16210 or O23468_AT4G16210 or Q0WRQ2_AT4G16210 or O23520_AT4G16800 or F4JML5_AT4G16800 or Q9ZPI6_AT4G29010 or Q56Y55_AT4G29010 or Q570E1_AT4G29010 or Q56ZH6_AT4G29010

4. ketose-bisphosphate aldolase class-II family protein (R06413_c), EC 1.1.-.-
   3-Hydroxy-2,6-dimethyl-5-methylene-heptanoyl-CoA + NAD+ → 2,6-Dimethyl-5-methylene-3-oxo-heptanoyl-CoA + NADH + H+_c  (cytosol)
   Genes: Q8VYC5_AT1G18270 or F4IAP5_AT1G18270 or B3H739_AT1G18270 or Q8L7U0_AT3G03330 or Q9S9W2_AT4G05530 or Q84JU0_AT4G05530

5. branched chain alpha-keto acid dehydrogenase E2 subunit (din3) (R06414_c), EC 2.3.1.-
   2,6-Dimethyl-5-methylene-3-oxo-heptanoyl-CoA + CoA_c → 3-Isopropylbut-3-enoyl-CoA + Propanoyl-CoA  (cytosol)
   Genes: A7UL74_AT4G31400

6. acyl-CoA thioesterase family protein (R06415_c), EC 3.1.2.-
   3-Isopropylbut-3-enoyl-CoA + H2O_c → 3-Isopropylbut-3-enoic acid + CoA_c  (cytosol)
   Genes: Q9SJE2_AT1G08510 or Q42561_AT3G25110 or B3H5Z2_AT4G00520 or Q5FYU1_AT4G00520 or O65261_AT4G00520

7. enoyl-CoA hydratase/isomerase family protein (R06412_c), EC 4.2.1.17
   trans-2-Methyl-5-isopropylhexa-2,5-dienoyl-CoA + H2O_c → 3-Hydroxy-2,6-dimethyl-5-methylene-heptanoyl-CoA  (cytosol)
   Genes: Q9ZPI5_AT3G06860 or Q8W4D2_AT3G06860 or Q6NL24_AT4G16210 or O23468_AT4G16210 or Q0WRQ2_AT4G16210 or O23520_AT4G16800 or F4JML5_AT4G16800 or Q9ZPI6_AT4G29010 or Q56Y55_AT4G29010 or Q570E1_AT4G29010 or Q56ZH6_AT4G29010

8. ketose-bisphosphate aldolase class-II family protein (R06405_c), EC 1.1.-.-
   Pinocarveol → Pinocarvone + H+_c  (cytosol)
   Genes: Q8VYC5_AT1G18270 or F4IAP5_AT1G18270 or B3H739_AT1G18270 or Q8L7U0_AT3G03330 or Q9S9W2_AT4G05530 or Q84JU0_AT4G05530

9. ketose-bisphosphate aldolase class-II family protein (R06370_c), EC 1.1.-.-
   2-Hydroxy-4-isopropenylcyclohexane-1-carboxyl-CoA + Acceptor → 4-Isopropenyl-2-oxy-cyclohexanecarboxyl-CoA + Reduced acceptor  (cytosol)
   Genes: Q8VYC5_AT1G18270 or F4IAP5_AT1G18270 or B3H739_AT1G18270 or Q8L7U0_AT3G03330 or Q9S9W2_AT4G05530 or Q84JU0_AT4G05530

10. cytochrome P450, putative (R06401_c), EC 1.14.-.-
   alpha-Pinene + Reduced acceptor → Myrtenol + H2O_c + Acceptor  (cytosol)
   Genes: F4HS79_AT1G01190 or Q9MAL6_AT1G01190 or Q9LMM1_AT1G01600 or Q9SAB7_AT1G11600 or Q9SAB6_AT1G11610 or F4I8Y7_AT1G11610 or Q9SAE3_AT1G13090 or Q8LB43_AT1G13090 or Q9SAE4_AT1G13100 or Q8GZ11_AT1G13100 or Q9LMX7_AT1G13710 or O49340_AT2G30750 or Q8GWF7_AT2G30750 or O49342_AT2G30770 or Q38933_AT3G10230 or Q94F12_AT3G13730 or Q94IA6_AT3G13730 or Q9LTM7_AT3G26150 or Q9LTM6_AT3G26160 or Q9LTM4_AT3G26170 or Q541W8_AT3G26170 or Q9LTM2_AT3G26190 or Q9LTM1_AT3G26200 or Q9LTM0_AT3G26210 or O65785_AT3G26220 or Q9LTL8_AT3G26230 or Q84NF4_AT3G26230 or Q9LTL2_AT3G26270 or O65786_AT3G26280 or Q9LTL0_AT3G26290 or Q9LIP6_AT3G26300 or Q9LIP5_AT3G26310 or Q0WVN2_AT3G26310 or Q9LIP4_AT3G26320 or Q9LW27_AT3G26830 or B0ZY59_AT3G26830 or Q940V4_AT3G30180 or Q9LXM3_AT3G44250 or Q94BN0_AT3G48360 or F4J865_AT3G52970 or F4J864_AT3G52970 or Q8GXT5_AT3G52970 or O65784_AT3G53280 or Q945N0_AT3G53280 or Q56YR6_AT3G53280 or Q8L6Z6_AT3G53280 or Q9SCN3_AT3G53290 or Q9SCN2_AT3G53300 or Q9LXX7_AT3G56630 or Q9ZPH4_AT4G04930 or Q9T0K0_AT4G13290 or Q56Y21_AT4G13290 or Q9T0K2_AT4G13310 or F4JT00_AT4G13310 or Q0WPP6_AT4G13310 or O23391_AT4G15350 or O23389_AT4G15360 or Q9SZ46_AT4G31940 or Q42600_AT4G36220 or Q9C543_AT4G36220 or Q9M066_AT4G36380 or Q9SW67_AT4G37310 or Q940P7_AT4G37310 or Q0WU93_AT4G37310 or O23156_AT4G37320 or O23155_AT4G37330 or Q0WTJ5_AT4G37330 or O23154_AT4G37340 or Q682J4_AT4G37340 or Q9SZT6_AT4G37360 or Q9SW68_AT4G37360 or Q9SZT7_AT4G37370 or Q8LCN8_AT4G37370 or Q0WTF4_AT4G37400 or Q6NQ75_AT4G37400 or Q9SZU0_AT4G37400 or Q9SZU1_AT4G37410 or C0Z2S6_AT4G37410 or Q8VYA6_AT4G37410 or O65790_AT4G37430 or Q8S9L8_AT4G37430 or Q8H137_AT4G37430 or F4JW83_AT5G04330 or Q9LZ62_AT5G04630 or Q9LZ31_AT5G04660 or A8MRD1_AT5G05690 or Q42569_AT5G05690 or F4K0T0_AT5G05690 or Q9FIB0_AT5G09970 or Q9FMY1_AT5G23190 or P58046_AT5G24950 or P58045_AT5G24960 or P58049_AT5G25120 or Q9ZU07_AT5G25130 or Q681L2_AT5G25130 or P58050_AT5G25140 or P58051_AT5G25180 or Q9FG65_AT5G36220 or Q9FMA5_AT5G38970 or Q9FH66_AT5G42590 or Q56Y26_AT5G42590 or Q9FHC8_AT5G52320 or Q8GXI6_AT5G52320 or Q38932_AT5G57030 or Q9LVD6_AT5G57220 or C3W7I0_AT5G57220 or Q9LVD2_AT5G57260 or Q84WB3_AT5G57260 or P48422_AT5G58860

11. ketose-bisphosphate aldolase class-II family protein (R06402_c), EC 1.1.-.-
   Myrtenol + Oxygen_c + Acceptor → Myrtenal + 2 H2O_c + Reduced acceptor  (cytosol)
   Genes: Q8VYC5_AT1G18270 or F4IAP5_AT1G18270 or B3H739_AT1G18270 or Q8L7U0_AT3G03330 or Q9S9W2_AT4G05530 or Q84JU0_AT4G05530

Genes: Q8S528_AT1G23800, C1PID2_AT1G23800, C1PID4_AT1G23800, Q9SYG7_AT1G54100, Q9SU63_AT3G48000, Q8W033_AT4G34240, F4JKM4_AT4G34240, Q8VYC5_AT1G18270, F4IAP5_AT1G18270, B3H739_AT1G18270, Q8L7U0_AT3G03330, Q9S9W2_AT4G05530, Q84JU0_AT4G05530, F4HS79_AT1G01190, Q9MAL6_AT1G01190, Q9LMM1_AT1G01600, Q9SAB7_AT1G11600, Q9SAB6_AT1G11610, F4I8Y7_AT1G11610, Q9SAE3_AT1G13090, Q8LB43_AT1G13090, Q9SAE4_AT1G13100, Q8GZ11_AT1G13100, Q9LMX7_AT1G13710, O49340_AT2G30750, Q8GWF7_AT2G30750, O49342_AT2G30770, Q38933_AT3G10230, Q94F12_AT3G13730, Q94IA6_AT3G13730, Q9LTM7_AT3G26150, Q9LTM6_AT3G26160, Q9LTM4_AT3G26170, Q541W8_AT3G26170, Q9LTM2_AT3G26190, Q9LTM1_AT3G26200, Q9LTM0_AT3G26210, O65785_AT3G26220, Q9LTL8_AT3G26230, Q84NF4_AT3G26230, Q9LTL2_AT3G26270, O65786_AT3G26280, Q9LTL0_AT3G26290, Q9LIP6_AT3G26300, Q9LIP5_AT3G26310, Q0WVN2_AT3G26310, Q9LIP4_AT3G26320, Q9LW27_AT3G26830, B0ZY59_AT3G26830, Q940V4_AT3G30180, Q9LXM3_AT3G44250, Q94BN0_AT3G48360, F4J865_AT3G52970, F4J864_AT3G52970, Q8GXT5_AT3G52970, O65784_AT3G53280, Q945N0_AT3G53280, Q56YR6_AT3G53280, Q8L6Z6_AT3G53280, Q9SCN3_AT3G53290, Q9SCN2_AT3G53300, Q9LXX7_AT3G56630, Q9ZPH4_AT4G04930, Q9T0K0_AT4G13290, Q56Y21_AT4G13290, Q9T0K2_AT4G13310, F4JT00_AT4G13310, Q0WPP6_AT4G13310, O23391_AT4G15350, O23389_AT4G15360, Q9SZ46_AT4G31940, Q42600_AT4G36220, Q9C543_AT4G36220, Q9M066_AT4G36380, Q9SW67_AT4G37310, Q940P7_AT4G37310, Q0WU93_AT4G37310, O23156_AT4G37320, O23155_AT4G37330, Q0WTJ5_AT4G37330, O23154_AT4G37340, Q682J4_AT4G37340, Q9SZT6_AT4G37360, Q9SW68_AT4G37360, Q9SZT7_AT4G37370, Q8LCN8_AT4G37370, Q0WTF4_AT4G37400, Q6NQ75_AT4G37400, Q9SZU0_AT4G37400, Q9SZU1_AT4G37410, C0Z2S6_AT4G37410, Q8VYA6_AT4G37410, O65790_AT4G37430, Q8S9L8_AT4G37430, Q8H137_AT4G37430, F4JW83_AT5G04330, Q9LZ62_AT5G04630, Q9LZ31_AT5G04660, A8MRD1_AT5G05690, Q42569_AT5G05690, F4K0T0_AT5G05690, Q9FIB0_AT5G09970, Q9FMY1_AT5G23190, P58046_AT5G24950, P58045_AT5G24960, P58049_AT5G25120, Q9ZU07_AT5G25130, Q681L2_AT5G25130, P58050_AT5G25140, P58051_AT5G25180, Q9FG65_AT5G36220, Q9FMA5_AT5G38970, Q9FH66_AT5G42590, Q56Y26_AT5G42590, Q9FHC8_AT5G52320, Q8GXI6_AT5G52320, Q38932_AT5G57030, Q9LVD6_AT5G57220, C3W7I0_AT5G57220, Q9LVD2_AT5G57260, Q84WB3_AT5G57260, P48422_AT5G58860, Q9ZPI5_AT3G06860, Q8W4D2_AT3G06860, Q6NL24_AT4G16210, O23468_AT4G16210, Q0WRQ2_AT4G16210, O23520_AT4G16800, F4JML5_AT4G16800, Q9ZPI6_AT4G29010, Q56Y55_AT4G29010, Q570E1_AT4G29010, Q56ZH6_AT4G29010, A7UL74_AT4G31400, Q9SJE2_AT1G08510, Q42561_AT3G25110, B3H5Z2_AT4G00520, Q5FYU1_AT4G00520, O65261_AT4G00520